# Biosynthesis of secondary metabolites - Acinetobacter baumannii AB5075-UW (part 3 of 3)
KEGG pathway aban01110
Organism: Acinetobacter baumannii AB5075-UW (Prokaryotes > Bacteria > other Gammaproteobacteria > Acinetobacter)
Genes are placed on KEGG's reference pathway by orthology. The organism may not use every step.

Further reactions:
Phosphatidylethanolamine <=> 1,2-Diacyl-sn-glycerol. Phosphatidylethanolamine + H2O <=> 1,2-Diacyl-sn-glycerol + Ethanolamine phosphate (R02052, EC 3.1.4.3). Catalysed by phospholipase C: plc1, plc2.
ADP <=> ATP. ATP + NDP <=> ADP + Nucleoside triphosphate (R00331, EC 2.7.4.6). Catalysed by nucleoside-diphosphate kinase: ndk (ABUW_3381).
L-Glutamate 5-semialdehyde <=> L-Glutamyl 5-phosphate. L-Glutamate 5-semialdehyde + Orthophosphate + NADP+ <=> L-Glutamyl 5-phosphate + NADPH + H+ (R03313, EC 1.2.1.41). Catalysed by glutamate-5-semialdehyde dehydrogenase: proA (ABUW_3389).
N-Acetyl-L-glutamate 5-semialdehyde <=> N-Acetyl-L-glutamate 5-phosphate. N-Acetyl-L-glutamate 5-semialdehyde + Orthophosphate + NADP+ <=> N-Acetyl-L-glutamate 5-phosphate + NADPH + H+ (R03443, EC 1.2.1.38). Catalysed by N-acetyl-gamma-glutamyl-phosphate reductase: argC (ABUW_1811).
N-Methylputrescine <=> 1-Methylpyrrolinium. N-Methylputrescine + Oxygen + H+ <=> 1-Methylpyrrolinium + Hydrogen peroxide + Ammonia (R04027, EC 1.4.3.21). Catalysed by primary-amine oxidase: tynA.
sn-Glycerol 3-phosphate <=> Glycerone phosphate. sn-Glycerol 3-phosphate + NAD+ <=> Glycerone phosphate + NADH + H+ (R00842, EC 1.1.1.94). Catalysed by glycerol-3-phosphate dehydrogenase (NAD(P)+): gpsA (ABUW_1381).
sn-Glycerol 3-phosphate <=> Glycerone phosphate. sn-Glycerol 3-phosphate + NADP+ <=> Glycerone phosphate + NADPH + H+ (R00844, EC 1.1.1.94). Catalysed by glycerol-3-phosphate dehydrogenase (NAD(P)+): gpsA.
sn-Glycerol 3-phosphate <=> Glycerone phosphate. sn-Glycerol 3-phosphate + FAD <=> Glycerone phosphate + FADH2 (R00848, EC 1.1.5.3). Catalysed by glycerol-3-phosphate dehydrogenase: glpD (ABUW_0912).
sn-Glycerol 3-phosphate <=> 1-Acyl-sn-glycerol 3-phosphate. sn-Glycerol 3-phosphate + Acyl-CoA <=> 1-Acyl-sn-glycerol 3-phosphate + CoA (R00851, EC 2.3.1.15). Catalysed by glycerol-3-phosphate O-acyltransferase: plsB (ABUW_0395).
D-Ribulose 5-phosphate <=> D-Xylulose 5-phosphate (R01529, EC 5.1.3.1). Catalysed by ribulose-phosphate 3-epimerase: rpe (ABUW_3231).
2-Polyprenyl-6-methoxyphenol <=> 2-Polyprenyl-6-methoxy-1,4-benzoquinone. 2-Polyprenyl-6-methoxyphenol + Oxygen <=> 2-Polyprenyl-6-methoxy-1,4-benzoquinone + H2O (R08773, EC 1.14.13.-). Catalysed by 2-octaprenyl-6-methoxyphenol hydroxylase: ubiH.
2-Polyprenyl-6-methoxy-1,4-benzoquinone <=> 2-Polyprenyl-3-methyl-6-methoxy-1,4-benzoquinone. 2-Polyprenyl-6-methoxy-1,4-benzoquinone + S-Adenosyl-L-methionine <=> 2-Polyprenyl-3-methyl-6-methoxy-1,4-benzoquinone + S-Adenosyl-L-homocysteine (R08774). Catalysed by demethylmenaquinone methyltransferase / 2-methoxy-6-polyprenyl-1,4-benzoquinol methylase: ubiE.
2-Polyprenyl-3-methyl-6-methoxy-1,4-benzoquinone <=> 2-Polyprenyl-3-methyl-5-hydroxy-6-methoxy-1,4-benzoquinone. 2-Polyprenyl-3-methyl-6-methoxy-1,4-benzoquinone + Reduced acceptor + Oxygen <=> 2-Polyprenyl-3-methyl-5-hydroxy-6-methoxy-1,4-benzoquinone + Acceptor + H2O (R08775, EC 1.14.13.-). Catalysed by 3-demethoxyubiquinol 3-hydroxylase: ABUW_1588.
D-Fructose 1,6-bisphosphate <=> Glycerone phosphate + D-Glyceraldehyde 3-phosphate (R01068, EC 4.1.2.13). Catalysed by fructose-bisphosphate aldolase, class II: fba (ABUW_2269).
D-Glyceraldehyde 3-phosphate <=> Glycerone phosphate (R01015, EC 5.3.1.1). Catalysed by triosephosphate isomerase (TIM): tpiA (ABUW_3548).
D-Glyceraldehyde 3-phosphate <=> 3-Phospho-D-glyceroyl phosphate. D-Glyceraldehyde 3-phosphate + Orthophosphate + NAD+ <=> 3-Phospho-D-glyceroyl phosphate + NADH + H+ (R01061, EC 1.2.1.12). Catalysed by glyceraldehyde 3-phosphate dehydrogenase (phosphorylating): gap (ABUW_1050), epd (ABUW_2747).
D-Glyceraldehyde 3-phosphate + D-Fructose 6-phosphate <=> D-Erythrose 4-phosphate + D-Xylulose 5-phosphate. D-Fructose 6-phosphate + D-Glyceraldehyde 3-phosphate <=> D-Erythrose 4-phosphate + D-Xylulose 5-phosphate (R01067, EC 2.2.1.1). Catalysed by transketolase: tkt (ABUW_2295), ABUW_2927, ABUW_2928.
D-Glyceraldehyde 3-phosphate + Sedoheptulose 7-phosphate <=> D-Xylulose 5-phosphate + D-Ribose 5-phosphate. Sedoheptulose 7-phosphate + D-Glyceraldehyde 3-phosphate <=> D-Ribose 5-phosphate + D-Xylulose 5-phosphate (R01641, EC 2.2.1.1). Catalysed by transketolase: tkt, ABUW_2927, ABUW_2928.
D-Ribose 5-phosphate <=> 5-Phospho-alpha-D-ribose 1-diphosphate. ATP + D-Ribose 5-phosphate <=> AMP + 5-Phospho-alpha-D-ribose 1-diphosphate (R01049, EC 2.7.6.1). Catalysed by ribose-phosphate pyrophosphokinase: ABUW_1942, prs (ABUW_3097).
D-Ribose 5-phosphate <=> D-Ribulose 5-phosphate (R01056, EC 5.3.1.6). Catalysed by ribose 5-phosphate isomerase A: rpiA (ABUW_1807).
D-Glyceraldehyde 3-phosphate + Sedoheptulose 7-phosphate <=> D-Erythrose 4-phosphate + D-Fructose 6-phosphate. Sedoheptulose 7-phosphate + D-Glyceraldehyde 3-phosphate <=> D-Erythrose 4-phosphate + D-Fructose 6-phosphate (R08575, EC 2.2.1.2). Catalysed by transaldolase: tal (ABUW_1671).
D-Fructose 6-phosphate <=> D-Fructose 1,6-bisphosphate. D-Fructose 1,6-bisphosphate + H2O <=> D-Fructose 6-phosphate + Orthophosphate (R00762, EC 3.1.3.11). Catalysed by fructose-1,6-bisphosphatase I: fbp1 (ABUW_0990).
2-Oxoadipate <=> Glutaryl-CoA. 2-Oxoadipate + CoA + NAD+ <=> Glutaryl-CoA + CO2 + NADH + H+ (R01933, EC 1.2.1.-). Catalysed by dihydrolipoyl dehydrogenase: ABUW_0513, lpdA1, lpdA2; 2-oxoglutarate dehydrogenase E2 component (dihydrolipoamide succinyltransferase): sucB.
Glutaryl-CoA <=> Crotonoyl-CoA. Glutaryl-CoA + Electron-transferring flavoprotein <=> Crotonoyl-CoA + Reduced electron-transferring flavoprotein + CO2 (R02488, EC 1.3.8.6). Catalysed by glutaryl-CoA dehydrogenase: gcdH (ABUW_3214).
Indole <=> L-Tryptophan. L-Serine + Indole <=> L-Tryptophan + H2O (R00674, EC 4.2.1.20). Catalysed by tryptophan synthase alpha chain: trpA; tryptophan synthase beta chain: trpB1, trpB2.
Shikimate <=> 3-Dehydroshikimate. Shikimate + PQQ <=> 3-Dehydroshikimate + PQQH2 (R02415, EC 1.1.5.8). Catalysed by quinate dehydrogenase (quinone): quiA (ABUW_1843).
Urea <=> Urea-1-carboxylate. ATP + Urea + HCO3- <=> ADP + Orthophosphate + Urea-1-carboxylate (R00774, EC 6.3.4.6). Catalysed by urea/guanidine carboxylase: uca (ABUW_2591).
Urea-1-carboxylate <=> CO2. Urea-1-carboxylate + H2O <=> 2 CO2 + 2 Ammonia (R00005, EC 3.5.1.54). Catalysed by allophanate hydrolase: atzF (ABUW_2586).
Propanoyl-CoA <=> (S)-Methylmalonyl-CoA. ATP + Propanoyl-CoA + HCO3- <=> ADP + Orthophosphate + (S)-Methylmalonyl-CoA (R01859, EC 6.4.1.3). Catalysed by acetyl-CoA/propionyl-CoA/long-chain acyl-CoA carboxylase, biotin carboxylase, biotin carboxyl carrier protein: bccA.
Prephenate <=> 3-(4-Hydroxyphenyl)pyruvate. Prephenate + NAD+ <=> 3-(4-Hydroxyphenyl)pyruvate + CO2 + NADH + H+ (R01728, EC 1.3.1.12). Catalysed by cyclohexadieny/prephenate dehydrogenase / 3-phosphoshikimate 1-carboxyvinyltransferase: ABUW_1366.
Isocitrate <=> Oxalosuccinate. Isocitrate + NADP+ <=> Oxalosuccinate + NADPH + H+ (R01899, EC 1.1.1.42). Catalysed by isocitrate dehydrogenase: idh (ABUW_1072), icd (ABUW_1074).
Oxalosuccinate <=> 2-Oxoglutarate. Oxalosuccinate <=> 2-Oxoglutarate + CO2 (R00268, EC 1.1.1.42). Catalysed by isocitrate dehydrogenase: idh, icd.
(S)-Malate <=> Oxaloacetate. (S)-Malate + Quinone <=> Oxaloacetate + Hydroquinone (R00361, EC 1.1.5.4). Catalysed by malate dehydrogenase (quinone): mqo (ABUW_2973).
(S)-Malate <=> Fumarate. (S)-Malate <=> Fumarate + H2O (R01082, EC 4.2.1.2). Catalysed by fumarate hydratase, class I: fumA (ABUW_3397); fumarate hydratase, class II: fumC (ABUW_1722).
D-Glucose 1-phosphate <=> alpha-D-Glucose 6-phosphate (R00959, EC 5.4.2.2). Catalysed by phosphomannomutase / phosphoglucomutase: algC.
alpha-D-Glucose 6-phosphate <=> beta-D-Glucose 6-phosphate (R02739, EC 5.3.1.9). Catalysed by glucose-6-phosphate isomerase: pgi (ABUW_3817).
D-Glucono-1,5-lactone 6-phosphate <=> 6-Phospho-D-gluconate. D-Glucono-1,5-lactone 6-phosphate + H2O <=> 6-Phospho-D-gluconate (R02035, EC 3.1.1.31). Catalysed by 6-phosphogluconolactonase: ABUW_1685.
alpha-D-Glucose 6-phosphate <=> beta-D-Fructose 6-phosphate (R02740, EC 5.3.1.9). Catalysed by glucose-6-phosphate isomerase: pgi.
alpha-D-Glucose 6-phosphate <=> D-Fructose 6-phosphate (R13199, EC 5.3.1.9). Catalysed by glucose-6-phosphate isomerase: pgi.
D-Glucose 1-phosphate <=> D-Glucose 6-phosphate (R08639, EC 5.4.2.2). Catalysed by phosphomannomutase / phosphoglucomutase: algC.
D-Gluconic acid <=> 6-Phospho-D-gluconate. ATP + D-Gluconic acid <=> ADP + 6-Phospho-D-gluconate (R01737, EC 2.7.1.12). Catalysed by gluconokinase: gntK (ABUW_3391).
D-Glucose <=> D-Glucono-1,5-lactone. D-Glucose + Ubiquinone <=> D-Glucono-1,5-lactone + Ubiquinol (R06620, EC 1.1.5.2). Catalysed by quinoprotein glucose dehydrogenase: gcd (ABUW_0642), gdhB2 (ABUW_1762), gdhB1 (ABUW_1907).
D-Glucose 6-phosphate <=> D-Fructose 6-phosphate (R00771, EC 5.3.1.9). Catalysed by glucose-6-phosphate isomerase: pgi.
1D-myo-Inositol 3-phosphate <=> myo-Inositol. 1D-myo-Inositol 3-phosphate + H2O <=> myo-Inositol + Orthophosphate (R01187, EC 3.1.3.25). Catalysed by myo-inositol-1(or 4)-monophosphatase: suhB (ABUW_0380).
L-Homoserine <=> O-Succinyl-L-homoserine. Succinyl-CoA + L-Homoserine <=> CoA + O-Succinyl-L-homoserine (R01777, EC 2.3.1.46). Catalysed by homoserine O-acetyltransferase/O-succinyltransferase: metX (ABUW_3406).
Succinate <=> Succinyl-CoA. ATP + Succinate + CoA <=> ADP + Orthophosphate + Succinyl-CoA (R00405, EC 6.2.1.5). Catalysed by succinyl-CoA synthetase alpha subunit: sucD (ABUW_0876); succinyl-CoA synthetase beta subunit: sucC (ABUW_0875).
Succinate <=> Fumarate. Quinone + Succinate <=> Hydroquinone + Fumarate (R02164, EC 1.3.5.1). Catalysed by succinate dehydrogenase flavoprotein subunit: sdhA (ABUW_0870); succinate dehydrogenase iron-sulfur subunit: sdhB (ABUW_0871); succinate dehydrogenase cytochrome b subunit: sdhC (ABUW_0868); succinate dehydrogenase membrane anchor subunit: sdhD (ABUW_0869).
Succinate <=> Succinyl-CoA. Succinyl-CoA + Acetate <=> Acetyl-CoA + Succinate (R10343, EC 2.8.3.18). Catalysed by succinyl-CoA:acetate CoA-transferase: ABUW_0255.
L-Threonine <=> 2-Oxobutanoate. L-Threonine <=> 2-Oxobutanoate + Ammonia (R00996, EC 4.3.1.19). Catalysed by threonine dehydratase: ilvA2, ilvA1.
beta-Citronellol <=> (R)-(+)-Citronellal. beta-Citronellol + NAD+ <=> (R)-(+)-Citronellal + NADH + H+ (R10125, EC 1.1.1.-). Catalysed by citronellol/citronellal dehydrogenase: ABUW_0485.
Penicillin <=> 6-Aminopenicillanate. Penicillin + H2O <=> Carboxylate + 6-Aminopenicillanate (R02170, EC 3.5.1.11). Catalysed by penicillin G amidase: ABUW_1870.
Fe-coproporphyrin III <=> Coproporphyrin III. Fe-coproporphyrin III + 2 H+ <=> Coproporphyrin III + Fe2+ (R11329, EC 4.99.1.9). Catalysed by protoporphyrin/coproporphyrin ferrochelatase: hemH.
Aminofructose 6-phosphate <=> Iminoerythrose 4-phosphate. Aminofructose 6-phosphate + D-Ribose 5-phosphate <=> Iminoerythrose 4-phosphate + Sedoheptulose 7-phosphate (R06590, EC 2.2.1.1). Catalysed by transketolase: tkt, ABUW_2927, ABUW_2928.
Cadaverine <=> 5-Aminopentanal. Cadaverine + H2O + Oxygen <=> 5-Aminopentanal + Ammonia + Hydrogen peroxide (R06740, EC 1.4.3.21). Catalysed by primary-amine oxidase: tynA.
AMP <=> ADP. ATP + AMP <=> 2 ADP (R00127, EC 2.7.4.3). Catalysed by adenylate kinase: adk (ABUW_2873).
IMP <=> 1-(5'-Phosphoribosyl)-5-formamido-4-imidazolecarboxamide. IMP + H2O <=> 1-(5'-Phosphoribosyl)-5-formamido-4-imidazolecarboxamide (R01127, EC 3.5.4.10). Catalysed by phosphoribosylaminoimidazolecarboxamide formyltransferase / IMP cyclohydrolase: purH (ABUW_1532).
IMP <=> Xanthosine 5'-phosphate. IMP + NAD+ + H2O <=> Xanthosine 5'-phosphate + NADH + H+ (R01130, EC 1.1.1.205). Catalysed by IMP dehydrogenase: guaB (ABUW_0162).
Xanthosine 5'-phosphate <=> Xanthine. Xanthosine 5'-phosphate + Diphosphate <=> Xanthine + 5-Phospho-alpha-D-ribose 1-diphosphate (R02142, EC 2.4.2.22, 2.4.2.8). Catalysed by hypoxanthine phosphoribosyltransferase: hpt (ABUW_3897); xanthine phosphoribosyltransferase: xpt (ABUW_0458).
Xanthosine 5'-phosphate <=> Xanthosine. Xanthosine 5'-phosphate + H2O <=> Xanthosine + Orthophosphate (R02719, EC 3.1.3.5). Catalysed by 5'-nucleotidase: ABUW_2073; 5'/3'-nucleotidase: surE (ABUW_1130).
Xanthosine <=> Xanthine. Xanthosine + Orthophosphate <=> Xanthine + alpha-D-Ribose 1-phosphate (R02297, EC 2.4.2.1). Catalysed by purine/pyrimidine-nucleoside phosphorylase: ABUW_3555.
L-Asparagine <=> L-Aspartate. L-Asparagine + H2O <=> L-Aspartate + Ammonia (R00485, EC 3.5.1.1, 3.5.1.38). Catalysed by L-asparaginase: ABUW_3454; glutamin-(asparagin-)ase: aspQ.
Sulfate <=> Adenylyl sulfate. ATP + Sulfate <=> Diphosphate + Adenylyl sulfate (R00529, EC 2.7.7.4). Catalysed by sulfate adenylyltransferase subunit 1: cysN (ABUW_2895); sulfate adenylyltransferase subunit 2: cysD (ABUW_2896).
Ethanol <=> Acetaldehyde. Ethanol + NADP+ <=> Acetaldehyde + NADPH + H+ (R00746, EC 1.1.1.2). Catalysed by alcohol/geraniol dehydrogenase (NADP+): ABUW_0046.
Ethanol <=> Acetaldehyde. Ethanol + NAD+ <=> Acetaldehyde + NADH + H+ (R00754, EC 1.1.1.1). Catalysed by S-(hydroxymethyl)glutathione dehydrogenase / alcohol dehydrogenase: adhC (ABUW_2057); alcohol dehydrogenase: ABUW_1624.
5-Phosphoribosylamine <=> 5-Phospho-alpha-D-ribose 1-diphosphate. 5-Phosphoribosylamine + Diphosphate + L-Glutamate <=> L-Glutamine + 5-Phospho-alpha-D-ribose 1-diphosphate + H2O (R01072, EC 2.4.2.14). Catalysed by amidophosphoribosyltransferase: purF (ABUW_1446).
L-Leucine <=> 4-Methyl-2-oxopentanoate. L-Leucine + 2-Oxoglutarate <=> 4-Methyl-2-oxopentanoate + L-Glutamate (R01090, EC 2.6.1.42). Catalysed by branched-chain amino acid aminotransferase: ilvE.
Butanoyl-CoA <=> Crotonoyl-CoA. Butanoyl-CoA + FAD <=> FADH2 + Crotonoyl-CoA (R01175, EC 1.3.8.1, 1.3.8.7). Catalysed by butyryl-CoA dehydrogenase: ABUW_3780; acyl-CoA dehydrogenase: ABUW_0481, ABUW_1850, ABUW_2194, hcaD (ABUW_2781).
alpha-D-Glucose <=> beta-D-Glucose (R01602, EC 5.1.3.3). Catalysed by aldose 1-epimerase: ABUW_2933.
Apo-[acyl-carrier protein] <=> Acyl-carrier protein. CoA + Apo-[acyl-carrier protein] <=> Adenosine 3',5'-bisphosphate + Acyl-carrier protein (R01625, EC 2.7.8.7). Catalysed by enterobactin synthetase component D / holo-[acyl-carrier protein] synthase: basI.
(S)-3-Hydroxybutanoyl-CoA <=> Acetoacetyl-CoA. (S)-3-Hydroxybutanoyl-CoA + NAD+ <=> Acetoacetyl-CoA + NADH + H+ (R01975, EC 1.1.1.35). Catalysed by 3-hydroxyacyl-CoA dehydrogenase / enoyl-CoA hydratase / 3-hydroxybutyryl-CoA epimerase: ABUW_0637; 3-hydroxyacyl-CoA dehydrogenase / enoyl-CoA hydratase / 3-hydroxybutyryl-CoA epimerase / enoyl-CoA isomerase: fadB (ABUW_3572).
N-Acetylornithine <=> N-Acetyl-L-glutamate 5-semialdehyde. N-Acetylornithine + 2-Oxoglutarate <=> N-Acetyl-L-glutamate 5-semialdehyde + L-Glutamate (R02283, EC 2.6.1.11). Catalysed by acetylornithine/N-succinyldiaminopimelate aminotransferase: argD (ABUW_1782).
Long-chain aldehyde <=> Long-chain acyl-CoA. Long-chain aldehyde + CoA + NADP+ <=> Long-chain acyl-CoA + NADPH + H+ (R02620, EC 1.2.1.-). Catalysed by fatty acyl-CoA reductase: acr1 (ABUW_0260).
Long-chain alcohol <=> Wax ester. Long-chain acyl-CoA + Long-chain alcohol <=> CoA + Wax ester (R13459, EC 2.3.1.75). Catalysed by wax synthase / diacylglycerol O-acyltransferase: wax-dgaT.
(R,R)-Butane-2,3-diol <=> (R)-Acetoin. (R,R)-Butane-2,3-diol + NAD+ <=> (R)-Acetoin + NADH + H+ (R02946, EC 1.1.1.4). Catalysed by (R,R)-butanediol dehydrogenase / meso-butanediol dehydrogenase / diacetyl reductase: ABUW_2126; meso-butanediol dehydrogenase / (S,S)-butanediol dehydrogenase / diacetyl reductase: budC.
(S)-3-Hydroxybutanoyl-CoA <=> Crotonoyl-CoA. (S)-3-Hydroxybutanoyl-CoA <=> Crotonoyl-CoA + H2O (R03026, EC 4.2.1.17). Catalysed by enoyl-CoA hydratase: dcaE (ABUW_2468), caiD (ABUW_2530), ABUW_3779; 3-hydroxyacyl-CoA dehydrogenase / enoyl-CoA hydratase / 3-hydroxybutyryl-CoA epimerase: ABUW_0637; 3-hydroxyacyl-CoA dehydrogenase / enoyl-CoA hydratase / 3-hydroxybutyryl-CoA epimerase / enoyl-CoA isomerase: fadB.
(S)-2-Methylbutanoyl-CoA <=> 2-Methylbut-2-enoyl-CoA. (S)-2-Methylbutanoyl-CoA + Acceptor <=> 2-Methylbut-2-enoyl-CoA + Reduced acceptor (R03172, EC 1.3.8.1, 1.3.8.7). Catalysed by butyryl-CoA dehydrogenase: ABUW_3780; acyl-CoA dehydrogenase: ABUW_0481, ABUW_1850, ABUW_2194, hcaD.
(S,S)-Butane-2,3-diol <=> (S)-Acetoin. (S,S)-Butane-2,3-diol + NAD+ <=> (S)-Acetoin + NADH + H+ (R03707, EC 1.1.1.76). Catalysed by meso-butanediol dehydrogenase / (S,S)-butanediol dehydrogenase / diacetyl reductase: budC.
5-Phosphoribosylamine <=> 5'-Phosphoribosylglycinamide. ATP + 5-Phosphoribosylamine + Glycine <=> ADP + Orthophosphate + 5'-Phosphoribosylglycinamide (R04144, EC 6.3.4.13). Catalysed by phosphoribosylamine---glycine ligase: purD (ABUW_1531).
5'-Phosphoribosylglycinamide <=> 5'-Phosphoribosyl-N-formylglycinamide. 10-Formyltetrahydrofolate + 5'-Phosphoribosylglycinamide <=> Tetrahydrofolate + 5'-Phosphoribosyl-N-formylglycinamide (R04325, EC 2.1.2.2). Catalysed by phosphoribosylglycinamide formyltransferase 1: purN (ABUW_0980).
5'-Phosphoribosyl-N-formylglycinamide <=> 2-(Formamido)-N1-(5'-phosphoribosyl)acetamidine. ATP + 5'-Phosphoribosyl-N-formylglycinamide + L-Glutamine + H2O <=> ADP + Orthophosphate + 2-(Formamido)-N1-(5'-phosphoribosyl)acetamidine + L-Glutamate (R04463, EC 6.3.5.3). Catalysed by phosphoribosylformylglycinamidine synthase: purL (ABUW_1002).
2-(Formamido)-N1-(5'-phosphoribosyl)acetamidine <=> Aminoimidazole ribotide. ATP + 2-(Formamido)-N1-(5'-phosphoribosyl)acetamidine <=> ADP + Orthophosphate + Aminoimidazole ribotide (R04208, EC 6.3.3.1). Catalysed by phosphoribosylformylglycinamidine cyclo-ligase: purM (ABUW_0981).
Aminoimidazole ribotide <=> 5-Carboxyamino-1-(5-phospho-D-ribosyl)imidazole. ATP + Aminoimidazole ribotide + HCO3- <=> ADP + Orthophosphate + 5-Carboxyamino-1-(5-phospho-D-ribosyl)imidazole (R07404, EC 6.3.4.18). Catalysed by 5-(carboxyamino)imidazole ribonucleotide synthase: purK (ABUW_3885).
5-Carboxyamino-1-(5-phospho-D-ribosyl)imidazole <=> 1-(5-Phospho-D-ribosyl)-5-amino-4-imidazolecarboxylate (R07405, EC 5.4.99.18). Catalysed by 5-(carboxyamino)imidazole ribonucleotide mutase: purE (ABUW_3886).
1-(5-Phospho-D-ribosyl)-5-amino-4-imidazolecarboxylate <=> 1-(5'-Phosphoribosyl)-5-amino-4-(N-succinocarboxamide)-imidazole. ATP + 1-(5-Phospho-D-ribosyl)-5-amino-4-imidazolecarboxylate + L-Aspartate <=> ADP + Orthophosphate + 1-(5'-Phosphoribosyl)-5-amino-4-(N-succinocarboxamide)-imidazole (R04591, EC 6.3.2.6). Catalysed by phosphoribosylaminoimidazole-succinocarboxamide synthase: purC (ABUW_0059).
1-(5'-Phosphoribosyl)-5-amino-4-(N-succinocarboxamide)-imidazole <=> 1-(5'-Phosphoribosyl)-5-amino-4-imidazolecarboxamide. 1-(5'-Phosphoribosyl)-5-amino-4-(N-succinocarboxamide)-imidazole <=> Fumarate + 1-(5'-Phosphoribosyl)-5-amino-4-imidazolecarboxamide (R04559, EC 4.3.2.2). Catalysed by adenylosuccinate lyase: purB (ABUW_1122).
1-(5'-Phosphoribosyl)-5-amino-4-imidazolecarboxamide <=> 1-(5'-Phosphoribosyl)-5-formamido-4-imidazolecarboxamide. 10-Formyltetrahydrofolate + 1-(5'-Phosphoribosyl)-5-amino-4-imidazolecarboxamide <=> Tetrahydrofolate + 1-(5'-Phosphoribosyl)-5-formamido-4-imidazolecarboxamide (R04560, EC 2.1.2.3). Catalysed by phosphoribosylaminoimidazolecarboxamide formyltransferase / IMP cyclohydrolase: purH.
5'-Phosphoribosylglycinamide <=> 5'-Phosphoribosyl-N-formylglycinamide. Formate + ATP + 5'-Phosphoribosylglycinamide <=> ADP + Orthophosphate + 5'-Phosphoribosyl-N-formylglycinamide (R06974, EC 6.3.1.21). Catalysed by phosphoribosylglycinamide formyltransferase 2: purT (ABUW_2350).
(2S,3S)-3-Hydroxy-2-methylbutanoyl-CoA <=> 2-Methylacetoacetyl-CoA. (2S,3S)-3-Hydroxy-2-methylbutanoyl-CoA + NAD+ <=> 2-Methylacetoacetyl-CoA + NADH + H+ (R04203, EC 1.1.1.35). Catalysed by 3-hydroxyacyl-CoA dehydrogenase / enoyl-CoA hydratase / 3-hydroxybutyryl-CoA epimerase: ABUW_0637; 3-hydroxyacyl-CoA dehydrogenase / enoyl-CoA hydratase / 3-hydroxybutyryl-CoA epimerase / enoyl-CoA isomerase: fadB.
(2S,3S)-3-Hydroxy-2-methylbutanoyl-CoA <=> 2-Methylbut-2-enoyl-CoA. (2S,3S)-3-Hydroxy-2-methylbutanoyl-CoA <=> 2-Methylbut-2-enoyl-CoA + H2O (R04204, EC 4.2.1.17). Catalysed by enoyl-CoA hydratase: dcaE, caiD, ABUW_3779; 3-hydroxyacyl-CoA dehydrogenase / enoyl-CoA hydratase / 3-hydroxybutyryl-CoA epimerase: ABUW_0637; 3-hydroxyacyl-CoA dehydrogenase / enoyl-CoA hydratase / 3-hydroxybutyryl-CoA epimerase / enoyl-CoA isomerase: fadB.
2-Octaprenyl-6-methoxy-1,4-benzoquinone <=> 2-Octaprenyl-3-methyl-6-methoxy-1,4-benzoquinone. 2-Octaprenyl-6-methoxy-1,4-benzoquinone + S-Adenosyl-L-methionine <=> 2-Octaprenyl-3-methyl-6-methoxy-1,4-benzoquinone + S-Adenosyl-L-homocysteine (R04990). Catalysed by demethylmenaquinone methyltransferase / 2-methoxy-6-polyprenyl-1,4-benzoquinol methylase: ubiE.
2-Octaprenyl-3-methyl-5-hydroxy-6-methoxy-1,4-benzoquinone <=> Ubiquinone-8. 2-Octaprenyl-3-methyl-5-hydroxy-6-methoxy-1,4-benzoquinone + S-Adenosyl-L-methionine <=> Ubiquinone-8 + S-Adenosyl-L-homocysteine (R05614, EC 2.1.1.64). Catalysed by 2-polyprenyl-6-hydroxyphenyl methylase / 3-demethylubiquinone-9 3-methyltransferase: ubiG.
meso-2,3-Butanediol <=> (S)-Acetoin. meso-2,3-Butanediol + NAD+ <=> (S)-Acetoin + NADH + H+ (R10504, EC 1.1.1.-). Catalysed by (R,R)-butanediol dehydrogenase / meso-butanediol dehydrogenase / diacetyl reductase: ABUW_2126.
meso-2,3-Butanediol <=> (R)-Acetoin. meso-2,3-Butanediol + NAD+ <=> (R)-Acetoin + NADH + H+ (R10505, EC 1.1.1.-). Catalysed by meso-butanediol dehydrogenase / (S,S)-butanediol dehydrogenase / diacetyl reductase: budC.
Very-long-chain acyl-CoA <=> Very-long-chain alpha-carboxyacyl-CoA. ATP + Very-long-chain acyl-CoA + HCO3- <=> ADP + Orthophosphate + Very-long-chain alpha-carboxyacyl-CoA (R13256, EC 6.4.1.-). Catalysed by acetyl-CoA/propionyl-CoA/long-chain acyl-CoA carboxylase, biotin carboxylase, biotin carboxyl carrier protein: bccA.
Trehalose mycolic-beta-ketoester <=> Trehalose monomycolate. Trehalose monomycolate + NADP+ <=> Trehalose mycolic-beta-ketoester + NADPH + H+ (R13276). Catalysed by mycolic acid reductase: ABUW_1897.
UDP-glucose <=> D-Glucose 1-phosphate. UTP + D-Glucose 1-phosphate <=> Diphosphate + UDP-glucose (R00289, EC 2.7.7.9). Catalysed by UTP--glucose-1-phosphate uridylyltransferase: galU (ABUW_3819).
UDP-glucose <=> alpha,alpha'-Trehalose 6-phosphate. UDP-glucose + alpha-D-Glucose 6-phosphate <=> UDP + alpha,alpha'-Trehalose 6-phosphate (R02737, EC 2.4.1.15). Catalysed by trehalose 6-phosphate synthase: otsA (ABUW_3123).
alpha,alpha'-Trehalose 6-phosphate <=> alpha,alpha-Trehalose. alpha,alpha'-Trehalose 6-phosphate + H2O <=> alpha,alpha-Trehalose + Orthophosphate (R02778, EC 3.1.3.12). Catalysed by trehalose 6-phosphate phosphatase: otsB (ABUW_3122).
Enzyme N6-(dihydrolipoyl)lysine + NAD+ <=> Enzyme N6-(lipoyl)lysine + NADH + H+ (R07618, EC 1.8.1.4). Catalysed by dihydrolipoyl dehydrogenase: ABUW_0513, lpdA1, lpdA2.

Modules complete in this genome:
Valine/isoleucine biosynthesis, pyruvate => valine / 2-oxobutanoate => isoleucine (M00019)
Cysteine biosynthesis, serine => cysteine (M00021)
Shikimate pathway, phosphoenolpyruvate + erythrose-4P => chorismate (M00022)
Tryptophan biosynthesis, chorismate => tryptophan (M00023)
Phenylalanine biosynthesis, chorismate => phenylpyruvate => phenylalanine (M00024)
Histidine biosynthesis, PRPP => histidine (M00026)
Tyrosine biosynthesis, chorismate => arogenate => tyrosine (M00040)
Glyoxylate cycle (M00012)
Threonine biosynthesis, aspartate => homoserine => threonine (M00018)
Heme biosynthesis, plants and bacteria, glutamate => heme (M00121)
Leucine biosynthesis, 2-oxoisovalerate => 2-oxoisocaproate (M00432)
Siroheme biosynthesis, glutamyl-tRNA => siroheme (M00846)
